NdisplodereJUm2807 (maureencarey/paradigm): Phosphoglycerolipid metabolism
Organism: an organism or community that the file does not name
3 reactions.
The model file names no subsystems; reactions are grouped by the subsystem or pathway that their identifiers have in BiGG, VMH, KEGG or MetaCyc, so a group may be only a fragment of its pathway.

1. 1-9-Octadecenoyl-sn-glycerol-3-phosphate O-acyltransferase (16:1(9Z)) (ACP Substrate) (AGPATACP_OLE_HDE)
   1-octadec-9-enoyl-sn-glycerol 3-phosphate + Cis-hexadec-9-enoyl-[acyl-carrier protein] (n-C16:1) => Acyl carrier protein + 1-(9Z)-octadecenoyl,2-(9Z)-hexadecenoyl-sn-glycerol 3-phosphate  (cytoplasm)

2. 1-9-Octadecenoyl-sn-glycerol-3-phosphate O-acyltransferase (16:0) (ACP Substrate) (AGPATACP_OLE_PALM)
   1-octadec-9-enoyl-sn-glycerol 3-phosphate + Palmitoyl-ACP (n-C16:0ACP) => Acyl carrier protein + 1-(9Z)-octadecenoyl,2-hexadecanoyl-sn-glycerol 3-phosphate  (cytoplasm)

3. CDP-diacylglycerol synthase (18:1(9Z)/16:0) (CDPDAGS_OLE_PALM)
   CTP + H+ + 1-(9Z)-octadecenoyl,2-hexadecanoyl-sn-glycerol 3-phosphate => CDP-1-(11Z)-octadecenoyl,2-hexadecanoyl-sn-glycerol + Diphosphate  (cytoplasm)